One subsystem of modelGb7_bin9 (Angione-Lab/XTREAM-WP2-metabolic-modelling), a genome-scale metabolic model of an organism or community that the file does not name: 62 reactions and 22 genes.
The model file names no subsystems; reactions are grouped by the subsystem or pathway that their identifiers have in BiGG, VMH, KEGG or MetaCyc, so a group may be only a fragment of its pathway.

reaction | equation | compartment | EC | gene rule | PMID
5'-deoxyadenosine nuclosidase | 5'-Deoxyadenosine + H2O → 5'-deoxyribose + Adenine | cytosol | - | - | -
S-adenosylmethione:2-demethylmenaquinone methyltransferase | 2-Demethylmenaquinone 8 + S-Adenosyl-L-methionine → S-Adenosyl-L-homocysteine + H+ + Menaquinone 8 | cytosol | - | - | -
L-aspartate oxidase | L-Aspartate + Menaquinone 8 → H+ + Iminoaspartate + Menaquinol 8 | cytosol | - | NODE_13741_length_6079_cov_51_855080 | -
Quinolinate synthase | Dihydroxyacetone phosphate + Iminoaspartate → 2 H2O + Phosphate + Quinolinate | cytosol | 2.5.1.72 | NODE_3028_length_13068_cov_51_137324 | -
Nicotinate-nucleotide diphosphorylase (carboxylating) | 2 H+ + 5-Phospho-alpha-D-ribose 1-diphosphate + Quinolinate → CO2 + Nicotinate D-ribonucleotide + Diphosphate | cytosol | 2.4.2.19 | - | -
4-amino-2-methyl-5-phosphomethylpyrimidine synthetase | 5-amino-1-(5-phospho-D-ribosyl)imidazole + H2O + NAD+ → 4-Amino-2-methyl-5-phosphomethylpyrimidine + 2 Formate + 3 H+ + NADH | cytosol | - | NODE_13469_length_6141_cov_56_396484 | -
Phosphomethylpyrimidine kinase | 4-Amino-2-methyl-5-phosphomethylpyrimidine + ATP → 2-Methyl-4-amino-5-hydroxymethylpyrimidine diphosphate + ADP | cytosol | 2.7.4.7 | - | -
2-Methyl-4-amino-5-hydroxymethylpyrimidine diphosphatase | 2-Methyl-4-amino-5-hydroxymethylpyrimidine diphosphate + H2O → 4-Amino-2-methyl-5-phosphomethylpyrimidine + H+ + Phosphate | cytosol | - | NODE_20917_length_4838_cov_49_260506 | -
Thiamine-phosphate diphosphorylase | 2-Methyl-4-amino-5-hydroxymethylpyrimidine diphosphate + 4-Methyl-5-(2-phosphoethyl)-thiazole + H+ → Diphosphate + Thiamin monophosphate | cytosol | 2.5.1.3 | - | -
Thiamine-phosphate kinase | ATP + Thiamin monophosphate → ADP + Thiamine diphosphate | cytosol | 2.7.4.16 | - | -
Acidphosphatase | 2 H2O + Thiamine diphosphate → H+ + 2 Phosphate + Thiamin | cytosol | 3.1.3.2 | - | -
L-aspartate oxidase | L-Aspartate + Ubiquinone-8 → H+ + Iminoaspartate + Ubiquinol-8 | cytosol | - | NODE_13741_length_6079_cov_51_855080 | -
L-aspartate oxidase | L-Aspartate + Fumarate → H+ + Iminoaspartate + Succinate | cytosol | 1.5.99 | NODE_13741_length_6079_cov_51_855080 | -
L-aspartate oxidase | L-Aspartate + O2 → Hydrogen peroxide + H+ + Iminoaspartate | cytosol | 1.4.3.16 | NODE_13741_length_6079_cov_51_855080 | -
3,4-Dihydroxy-2-butanone-4-phosphate synthase | D-Ribulose 5-phosphate → 3,4-dihydroxy-2-butanone 4-phosphate + Formate | cytosol | 4.1.99.12 | NODE_268_length_36736_cov_45_594422 | -
Riboflavin synthase | 4-(1-D-Ribitylamino)-5-aminouracil + 3,4-dihydroxy-2-butanone 4-phosphate → 6,7-Dimethyl-8-(1-D-ribityl)lumazine + 2 H2O + Phosphate | cytosol | 2.5.1.78, 2.5.1.9 | - | -
Riboflavin synthase | 2 6,7-Dimethyl-8-(1-D-ribityl)lumazine → 4-(1-D-Ribitylamino)-5-aminouracil + Riboflavin C17H20N4O6 | cytosol | 2.5.1.9 | - | -
Riboflavin kinase | ATP + Riboflavin C17H20N4O6 → ADP + FMN C17H19N4O9P + H+ | cytosol | 2.7.1.26 | - | -
FMN adenylyltransferase | ATP + FMN C17H19N4O9P + H+ → FAD + Diphosphate | cytosol | 2.7.7.2 | - | -
FMN reductase | FMN C17H19N4O9P + H+ + NADH → Reduced FMN + NAD+ | cytosol | 1.5.1.-, 1.5.1.36, 1.5.1.39, 1.5.1.41, 1.5.1.42 | - | -
1,4-dihydroxy-2-napthoyl-CoA synthase | H+ + O-Succinylbenzoyl-CoA → 1,4-dihydroxy-2-napthoyl-CoA + H2O | cytosol | - | - | -
1,4-dihydroxy-2-napthoyl-CoA thioesterase | 1,4-dihydroxy-2-napthoyl-CoA + H2O → CoA + 1,4-Dihydroxy-2-naphthoate + H+ | cytosol | - | - | -
1,4-dihydroxy-2-naphthoate octaprenyltransferase | 1,4-Dihydroxy-2-naphthoate + H+ + All-trans-Octaprenyl diphosphate → 2-Demethylmenaquinol 8 + CO2 + Diphosphate | cytosol | 2.5.1.74 | - | -
1-hydroxy-2-methyl-2-(E)-butenyl 4-diphosphate reductase (dmpp) | 1-hydroxy-2-methyl-2-(E)-butenyl 4-diphosphate + H+ + NADH → Dimethylallyl diphosphate + H2O + NAD+ | cytosol | 1.17.1.2 | NODE_5010_length_10200_cov_35_308526 or NODE_706_length_25326_cov_49_774564 | -
Dimethylallyltranstransferase | Dimethylallyl diphosphate + Isopentenyl diphosphate → Geranyl diphosphate + Diphosphate | cytosol | 2.5.1.1 | - | -
Geranyltranstransferase | Geranyl diphosphate + Isopentenyl diphosphate → Farnesyl diphosphate + Diphosphate | cytosol | 2.5.1.10 | - | -
Heme O synthase | Farnesyl diphosphate + H2O + Protoheme → Heme O C49H56FeN4O5 + Diphosphate | cytosol | 2.5.1.- | - | -
Octaprenyl pyrophosphate synthase | Farnesyl diphosphate + 5 Isopentenyl diphosphate → All-trans-Octaprenyl diphosphate + 5 Diphosphate | cytosol | 2.5.1.90 | - | -
Fe(III) reduction | FADH2 + 2 Iron (Fe3+) → FAD + 2 Fe2+ + 2 H+ | cytosol | - | - | -
GDP diphosphokinase | ATP + GDP → AMP + H+ + Guanosine 3',5'-bis(diphosphate) | cytosol | 2.7.6.5 | NODE_333_length_33807_cov_51_064263 | -
Guanosine-3',5'-bis(diphosphate) 3'-diphosphatase | H2O + Guanosine 3',5'-bis(diphosphate) → GDP + Diphosphate | cytosol | 3.1.7.2 | NODE_333_length_33807_cov_51_064263 | -
Glutathione oxidoreductase | Oxidized glutathione + H+ + NADPH ⇌ 2 Reduced glutathione + NADP+ | cytosol | 1.8.1.7 | NODE_2644_length_13956_cov_55_558521 | -
Glutathione hydralase (periplasmic) | Reduced glutathione + H2O → Cys Gly + L-Glutamate | periplasm | 3.4.19.13 | NODE_22152_length_4677_cov_41_389225 | -
GTP cyclohydrolase II (25drapp) | GTP + 3 H2O → 2,5-Diamino-6-(ribosylamino)-4-(3H)-pyrimidinone 5'-phosphate + Formate + 2 H+ + Diphosphate | cytosol | 3.5.4.25 | NODE_268_length_36736_cov_45_594422 | -
Diaminohydroxyphosphoribosylaminopryrimidine deaminase (25drapp) | 2,5-Diamino-6-(ribosylamino)-4-(3H)-pyrimidinone 5'-phosphate + H2O + H+ → 5-Amino-6-(5'-phosphoribosylamino)uracil + Ammonium | cytosol | 3.5.4.26 | - | -
5-amino-6-(5-phosphoribosylamino)uracil reductase | 5-Amino-6-(5'-phosphoribosylamino)uracil + H+ + NADPH → 5-Amino-6-(5'-phosphoribitylamino)uracil + NADP+ | cytosol | 1.1.1.193 | - | -
Pyrimidine phosphatase | 5-Amino-6-(5'-phosphoribitylamino)uracil + H2O → 4-(1-D-Ribitylamino)-5-aminouracil + Phosphate | cytosol | 3.1.3.-, 3.1.3.104 | - | -
GTP diphosphokinase | ATP + GTP → AMP + Guanosine 3'-diphosphate 5'-triphosphate + H+ | cytosol | 2.7.6.5 | NODE_333_length_33807_cov_51_064263 | -
Guanosine 3'-diphosphate 5'-triphosphate 3'-diphosphatase | Guanosine 3'-diphosphate 5'-triphosphate + H2O → GTP + Diphosphate | cytosol | 3.1.7.2 | - | -
1-hydroxy-2-methyl-2-(E)-butenyl 4-diphosphate reductase (ipdp) | 1-hydroxy-2-methyl-2-(E)-butenyl 4-diphosphate + H+ + NADH → H2O + Isopentenyl diphosphate + NAD+ | cytosol | 1.17.1.2 | NODE_5010_length_10200_cov_35_308526 or NODE_706_length_25326_cov_49_774564 | -
L threonine kinase | ATP + L-Threonine → ADP + H+ + L-Threonine O-3-phosphate | cytosol | 2.7.1.177 | NODE_94387_length_1968_cov_63_935180 | -
2-C-methyl-D-erythritol 2,4-cyclodiphosphate synthase | 2-phospho-4-(cytidine 5'-diphospho)-2-C-methyl-D-erythritol → 2-C-methyl-D-erythritol 2,4-cyclodiphosphate + CMP | cytosol | 4.6.1.12 | - | -
3-methyl-2-oxobutanoate hydroxymethyltransferase | 3-Methyl-2-oxobutanoate + H2O + 5,10-Methylenetetrahydrofolate → 2-Dehydropantoate + 5,6,7,8-Tetrahydrofolate | cytosol | 2.1.2.11 | NODE_11800_length_6581_cov_47_146797 | -
2-dehydropantoate 2-reductase | 2-Dehydropantoate + H+ + NADPH → NADP+ + (R)-Pantoate | cytosol | 1.1.1.169 | - | -
NAD diphosphatase | H2O + NAD+ → AMP + 2 H+ + NMN | cytosol | 3.6.1.22, 3.6.1.9 | NODE_1748_length_16652_cov_52_640718 or NODE_22504_length_4638_cov_53_676849 | -
Nicotinamide-nucleotide adenylyltransferase | ATP + H+ + NMN → NAD+ + Diphosphate | cytosol | 2.7.7.1, 2.7.7.18 | NODE_2792_length_13580_cov_43_408577 | -
Nicotinamide-nucleotide amidase | H2O + NMN → Ammonium + Nicotinate D-ribonucleotide | cytosol | 3.5.1.42 | NODE_172002_length_1312_cov_52_712808 | -
NAD synthase (nh3) | ATP + Deamino-NAD+ + Ammonium → AMP + H+ + NAD+ + Diphosphate | cytosol | 6.3.1.5, 6.3.5.1 | NODE_1193_length_19927_cov_40_134612 or NODE_80010_length_2185_cov_48_097183 | -
PDBL_3 | Dihydroxyacetone phosphate + L-Glutamine + D-Ribulose 5-phosphate → L-Glutamate + 3 H2O + H+ + Phosphate + Pyridoxal 5'-phosphate | cytosol | - | NODE_143821_length_1487_cov_60_180866 | -
Pyridoxal 5-phosphate synthase | Glyceraldehyde 3-phosphate + L-Glutamine + D-Ribulose 5-phosphate ⇌ L-Glutamate + 3 H2O + H+ + Phosphate + Pyridoxal 5'-phosphate | cytosol | 4.3.3.6 | NODE_143821_length_1487_cov_60_180866 | -
D-alanine transaminase | D-Alanine + Pyridoxal 5'-phosphate → Pyridoxamine 5'-phosphate + Pyruvate | cytosol | - | NODE_11450_length_6691_cov_54_294304 | -
Pyridoxamine 5'-phosphate oxidase | H2O + O2 + Pyridoxamine 5'-phosphate → Hydrogen peroxide + Ammonium + Pyridoxal 5'-phosphate | cytosol | 1.4.3.5 | - | -
Alanine transaminase | L-Alanine + Pyridoxal 5'-phosphate → Pyridoxamine 5'-phosphate + Pyruvate | cytosol | - | NODE_11450_length_6691_cov_54_294304 | -
1-deoxy-D-xylulose 5-phosphate synthase | Glyceraldehyde 3-phosphate + H+ + Pyruvate → CO2 + 1-deoxy-D-xylulose 5-phosphate | cytosol | 2.2.1.7 | - | -
1-deoxy-D-xylulose reductoisomerase | 1-deoxy-D-xylulose 5-phosphate + H+ + NADPH → 2-C-methyl-D-erythritol 4-phosphate + NADP+ | cytosol | 1.1.1.267 | NODE_326_length_34279_cov_50_192409 | -
2-C-methyl-D-erythritol 4-phosphate cytidylyltransferase | 2-C-methyl-D-erythritol 4-phosphate + CTP + H+ → 4-(cytidine 5'-diphospho)-2-C-methyl-D-erythritol + Diphosphate | cytosol | 2.7.7.60 | - | -
Pyridoxal 5-phosphate phosphatase | H2O + Pyridoxal 5'-phosphate → Phosphate + Pyridoxal | cytosol | 3.1.3.74 | NODE_20917_length_4838_cov_49_260506 | -
PDBL_4 | Dihydroxyacetone phosphate + L-Glutamine + Alpha-D-Ribose 5-phosphate → L-Glutamate + 3 H2O + H+ + Phosphate + Pyridoxal 5'-phosphate | cytosol | - | NODE_143821_length_1487_cov_60_180866 | -
Pantothenate kinase | ATP + (R)-Pantothenate → D-4'-Phosphopantothenate + ADP + H+ | cytosol | 2.7.1.33 | - | -
Phosphopantothenoylcysteine decarboxylase | N-((R)-4-Phosphopantothenoyl)-L-cysteine + H+ → CO2 + Pantetheine 4'-phosphate | cytosol | 4.1.1.36 | NODE_4580_length_10641_cov_53_396184 | -
Pantetheine-phosphate adenylyltransferase | ATP + H+ + Pantetheine 4'-phosphate → Dephospho-CoA + Diphosphate | cytosol | 2.7.7.3 | - | -
Dephospho-CoA kinase | ATP + Dephospho-CoA → ADP + CoA + H+ | cytosol | 2.7.1.24 | - | -

Genes: NODE_20917_length_4838_cov_49_260506, NODE_11450_length_6691_cov_54_294304, NODE_13469_length_6141_cov_56_396484, NODE_13741_length_6079_cov_51_855080, NODE_268_length_36736_cov_45_594422, NODE_5010_length_10200_cov_35_308526, NODE_706_length_25326_cov_49_774564, NODE_326_length_34279_cov_50_192409, NODE_333_length_33807_cov_51_064263, NODE_2644_length_13956_cov_55_558521, NODE_22152_length_4677_cov_41_389225, NODE_94387_length_1968_cov_63_935180, NODE_11800_length_6581_cov_47_146797, NODE_1748_length_16652_cov_52_640718, NODE_22504_length_4638_cov_53_676849, NODE_1193_length_19927_cov_40_134612, NODE_80010_length_2185_cov_48_097183, NODE_2792_length_13580_cov_43_408577, NODE_172002_length_1312_cov_52_712808, NODE_143821_length_1487_cov_60_180866, NODE_4580_length_10641_cov_53_396184, NODE_3028_length_13068_cov_51_137324

Subsystem: Cofactor and Prosthetic Group Biosynthesis